One subsystem of blankName (saracardoso/Metabolic_Models), a genome-scale metabolic model of Homo sapiens: 8 reactions and 9 genes.

- H2O + phosphatidylinositol-4,5-bisphosphate <=> 1-phosphatidyl-1D-myo-inositol-5-phosphate + Pi in the nucleus. Phosphatidylinositol-3,4-Bisphosphate 4-Phosphatase (EC 3.1.3.66), no gene assigned. PMID 11756679, 7556092, 7567999, 9295334, 9356448. MetaNetX MNXR102717.
- 1-phosphatidyl-1D-myo-inositol-5-phosphate + H2O => PI pool + Pi in the nucleus. Phosphatidylinositol-3,4,5-Trisphosphate 3-Phosphatase (EC 3.1.3.67), no gene assigned. PMID 7556092, 9367831. MetaNetX MNXR103512. Closed in the default model.
- H2O + PI pool => H+ + inositol + phosphatidate-LD-PI pool in the cytosol. Phospholipase D (EC 3.1.4.4), encoded by PLD2. PMID 3135804. MetaNetX MNXR103861. Closed in the default model.
- H2O + PI pool => H+ + inositol + phosphatidate-LD-PI pool in the endoplasmic reticulum. Phospholipase D (EC 3.1.4.4), encoded by PLD1. PMID 3135804. MetaNetX MNXR103861.
- H2O + phosphatidylinositol-4,5-bisphosphate => Pi + 1-phosphatidyl-1D-myo-inositol-5-phosphate in the mitochondria. Phosphatidylinositol-3,4-Bisphosphate 4-Phosphatase (EC 3.1.3.66), encoded by OXSM. PMID 11756679, 7556092, 7567999, 9295334, 9356448. MetaNetX MNXR102717. Closed in the default model.
- ATP + 1-phosphatidyl-1D-myo-inositol-5-phosphate => ADP + H+ + phosphatidylinositol-4,5-bisphosphate in the mitochondria. 1-Phosphatidylinositol 4-Kinase (EC 2.7.1.67), encoded by PI4KB or PI4KA. PMID 10358929, 11493657, 7961848, 9211928. MetaNetX MNXR102819. Closed in the default model.
- ATP + phosphatidylinositol-3,5-bisphosphate => ADP + H+ + phosphatidylinositol-3,4,5-trisphosphate in the endoplasmic reticulum. 1-Phosphatidylinositol-4-Phosphate 5-Kinase (EC 2.7.1.68), encoded by PIP4K2A or PIP4K2C or PIP4K2B. PMID 10231032, 10358929, 11493657, 9211928. MetaNetX MNXR103589. Closed in the default model.
- H2O + phosphatidylinositol-3,4,5-trisphosphate => phosphatidylinositol-3,5-bisphosphate + Pi in the endoplasmic reticulum. Phosphatidylinositol-3,4,5-Trisphosphate 3-Phosphatase (EC 3.1.3.67), encoded by TPTE2. PMID 7556092. MetaNetX MNXR103860. Closed in the default model.

Genes: OXSM, PIP4K2A, PIP4K2C, PIP4K2B, PI4KB, PI4KA, TPTE2, PLD2, PLD1

Subsystem: Phosphatidylinositol phosphate metabolism